One subsystem of AGORA 1.03 Corynebacterium aurimucosum ATCC 700975, a genome-scale metabolic model of Corynebacterium aurimucosum ATCC 700975: 3 reactions and 2 genes.

- carbon dioxide + Water <-> proton + Bicarbonate in the cytosol. Carboxylic Acid Dissociation, encoded by g.2212.peg.1885.
- Water + triphosphate(5-) -> proton + hydrogenphosphate + Diphosphate in the cytosol. Inorganic Triphosphatase (EC 3.6.1.25), no gene assigned.
- Hydrogen peroxide + methanol -> formaldehyde + 2 Water in the cytosol. Peroxidase (Multiple Substrates) (EC 1.11.1.21, 1.11.1.6, 1.11.1.7), encoded by g.2212.peg.1689.

Subsystem: Miscellaneous